anteiso-branched-chain fatty acid biosynthesis in an organism or community that the file does not name
Subsystem of filtered-Reactions.tbl (DriesClose/Validation-PaRMMoSaHN), a genome-scale metabolic model of an organism or community that the file does not name. It holds 10 reactions and 3 genes.

1. L-Leucine:2-oxoglutarate aminotransferase (rxn00806_c0), EC 2.6.1.42
   2-Oxoglutarate + L-Leucine <=> L-Glutamate + 4MOP  (cytosol)
   Genes: BPNJPA_04765
   KEGG R01090; MetaNetX MNXR96229

2. L-Valine:2-oxoglutarate aminotransferase (rxn00903_c0), EC 2.6.1.42
   2-Oxoglutarate + L-Valine <=> L-Glutamate + 3-Methyl-2-oxobutanoate  (cytosol)
   Genes: BPNJPA_04765
   KEGG R01214; MetaNetX MNXR96230

3. L-Isoleucine:2-oxoglutarate aminotransferase (rxn01575_c0), EC 2.6.1.42
   2-Oxoglutarate + L-Isoleucine <=> L-Glutamate + 3MOP  (cytosol)
   Genes: BPNJPA_04765
   KEGG R02199; MetaNetX MNXR96228

4. Octanoyl-[acyl-carrier protein]:malonyl-[acyl-carrier-protein] C-acyltransferase (decarboxylating) (rxn05343_c0), EC 2.3.1.179, 2.3.1.41
   H+ + Octanoyl-ACP + Malonyl-acyl-carrierprotein- => CO2 + 3-oxodecanoyl-acp + ACP  (cytosol)
   Genes: BPNJPA_01105 or BPNJPA_01130
   KEGG R04960; MetaNetX MNXR109251

5. Tetradecanoyl-[acyl-carrier protein]:malonyl-[acyl-carrier-protein] C-acyltransferase (decarboxylating) (rxn05344_c0), EC 2.3.1.179, 2.3.1.41
   H+ + Malonyl-acyl-carrierprotein- + Myristoyl-ACP => CO2 + ACP + 3-oxohexadecanoyl-acp  (cytosol)
   Genes: BPNJPA_01105 or BPNJPA_01130
   KEGG R04968; MetaNetX MNXR109257

6. dodecanoyl-[acyl-carrier-protein]:malonyl-[acyl-carrier-protein] C-acyltransferase (decarboxylating) (rxn05345_c0), EC 2.3.1.179, 2.3.1.41
   H+ + Malonyl-acyl-carrierprotein- + Dodecanoyl-ACP => CO2 + ACP + 3-oxotetradecanoyl-acp  (cytosol)
   Genes: BPNJPA_01105 or BPNJPA_01130
   KEGG R04726; MetaNetX MNXR109082

7. butyryl-[acyl-carrier protein]:malonyl-[acyl-carrier-protein] C-acyltransferase (decarboxylating) (rxn05346_c0), EC 2.3.1.179, 2.3.1.41
   H+ + Malonyl-acyl-carrierprotein- + Butyryl-ACP => CO2 + ACP + 3-Oxohexanoyl-[acp]  (cytosol)
   Genes: BPNJPA_01105 or BPNJPA_01130
   KEGG R04952; MetaNetX MNXR109245

8. Acyl-[acyl-carrier-protein]:malonyl-[acyl-carrier-protein] C-acyltransferase (decarboxylating) (rxn05347_c0), EC 2.3.1.179, 2.3.1.41
   H+ + Malonyl-acyl-carrierprotein- + Acetyl-ACP => CO2 + ACP + Acetoacetyl-ACP  (cytosol)
   Genes: BPNJPA_01105 or BPNJPA_01130
   KEGG R04355; MetaNetX MNXR100912

9. Decanoyl-[acyl-carrier protein]:malonyl-[acyl-carrier-protein] C-acyltransferase (decarboxylating) (rxn05348_c0), EC 2.3.1.179, 2.3.1.41
   H+ + Malonyl-acyl-carrierprotein- + Decanoyl-ACP => CO2 + ACP + 3-oxododecanoyl-acp  (cytosol)
   Genes: BPNJPA_01105 or BPNJPA_01130
   KEGG R04963; MetaNetX MNXR109254

10. hexanoyl-[acyl-carrier protein]:malonyl-[acyl-carrier-protein] C-acyltransferase (decarboxylating) (rxn05350_c0), EC 2.3.1.179, 2.3.1.41
   H+ + Malonyl-acyl-carrierprotein- + Hexanoyl-ACP => CO2 + ACP + 3-oxooctanoyl-acp  (cytosol)
   Genes: BPNJPA_01105 or BPNJPA_01130
   KEGG R04957; MetaNetX MNXR109248

Genes: BPNJPA_04765, BPNJPA_01105, BPNJPA_01130